A KEGG organism pathway
Organism: Leptolyngbya sp. 7M (Prokaryotes > Bacteria > Cyanobacteriota > Leptolyngbya)
Genes are placed on KEGG's reference pathway by orthology. The organism may not use every step.
Only part of this genome's gene assignments is listed here.

Reaction sequence 1 (genes listed for only part of it):
1) 5-Phospho-alpha-D-ribose 1-diphosphate => 1-(5-Phospho-D-ribosyl)-ATP. 1-(5-Phospho-D-ribosyl)-ATP + Diphosphate <=> ATP + 5-Phospho-alpha-D-ribose 1-diphosphate (R01071, EC 2.4.2.17). Catalysed by ATP phosphoribosyltransferase: hisG (JVX88_00670).
2) 1-(5-Phospho-D-ribosyl)-ATP => Phosphoribosyl-AMP. Reaction R04035.
3) Phosphoribosyl-AMP => 5-(5-Phospho-D-ribosylaminoformimino)-1-(5-phosphoribosyl)-imidazole-4-carboxamide. Reaction R04037.
4) 5-(5-Phospho-D-ribosylaminoformimino)-1-(5-phosphoribosyl)-imidazole-4-carboxamide <=> N-(5'-Phospho-D-1'-ribulosylformimino)-5-amino-1-(5''-phospho-D-ribosyl)-4-imidazolecarboxamide (R04640, EC 5.3.1.16). Catalysed by phosphoribosylformimino-5-aminoimidazole carboxamide ribotide isomerase: hisA (JVX88_00645).
5) N-(5'-Phospho-D-1'-ribulosylformimino)-5-amino-1-(5''-phospho-D-ribosyl)-4-imidazolecarboxamide => D-erythro-1-(Imidazol-4-yl)glycerol 3-phosphate. N-(5'-Phospho-D-1'-ribulosylformimino)-5-amino-1-(5''-phospho-D-ribosyl)-4-imidazolecarboxamide + L-Glutamine <=> D-erythro-1-(Imidazol-4-yl)glycerol 3-phosphate + 1-(5'-Phosphoribosyl)-5-amino-4-imidazolecarboxamide + L-Glutamate (R04558, EC 4.3.2.10). Catalysed by imidazole glycerol-phosphate synthase subunit HisF: hisF (JVX88_00640); imidazole glycerol-phosphate synthase subunit HisH: hisH (JVX88_00650).
6) D-erythro-1-(Imidazol-4-yl)glycerol 3-phosphate => 3-(Imidazol-4-yl)-2-oxopropyl phosphate. D-erythro-1-(Imidazol-4-yl)glycerol 3-phosphate <=> 3-(Imidazol-4-yl)-2-oxopropyl phosphate + H2O (R03457, EC 4.2.1.19). Catalysed by imidazoleglycerol-phosphate dehydratase / histidinol-phosphatase: hisB (JVX88_00655).
7) 3-(Imidazol-4-yl)-2-oxopropyl phosphate => L-Histidinol phosphate. L-Histidinol phosphate + 2-Oxoglutarate <=> 3-(Imidazol-4-yl)-2-oxopropyl phosphate + L-Glutamate (R03243, EC 2.6.1.9). Catalysed by histidinol-phosphate aminotransferase: hisC (JVX88_00660).
8) L-Histidinol phosphate => L-Histidinol. L-Histidinol phosphate + H2O <=> L-Histidinol + Orthophosphate (R03013, EC 3.1.3.15). Catalysed by imidazoleglycerol-phosphate dehydratase / histidinol-phosphatase: hisB.
9) L-Histidinol => L-Histidinal. L-Histidinol + NAD+ <=> L-Histidinal + NADH + H+ (R03012, EC 1.1.1.23). Catalysed by histidinol dehydrogenase: hisD (JVX88_00665).
10) L-Histidinal => L-Histidine. L-Histidinal + H2O + NAD+ <=> L-Histidine + NADH + H+ (R01163, EC 1.1.1.23). Catalysed by histidinol dehydrogenase: hisD.

Reaction sequence 2:
1) D-Fructose 6-phosphate + D-Glyceraldehyde 3-phosphate <=> D-Erythrose 4-phosphate + D-Xylulose 5-phosphate (R01067, EC 2.2.1.1). Catalysed by transketolase: tkt (JVX88_08760).
2) D-Erythrose 4-phosphate + D-Fructose 6-phosphate <=> Sedoheptulose 7-phosphate + D-Glyceraldehyde 3-phosphate. Sedoheptulose 7-phosphate + D-Glyceraldehyde 3-phosphate <=> D-Erythrose 4-phosphate + D-Fructose 6-phosphate (R08575, EC 2.2.1.2). Catalysed by transaldolase: fsa (JVX88_02115), tal (JVX88_36890).
3) Sedoheptulose 7-phosphate + D-Glyceraldehyde 3-phosphate <=> D-Ribose 5-phosphate + D-Xylulose 5-phosphate (R01641, EC 2.2.1.1). Catalysed by transketolase: tkt.
4) D-Xylulose 5-phosphate <=> D-Ribulose 5-phosphate. D-Ribulose 5-phosphate <=> D-Xylulose 5-phosphate (R01529, EC 5.1.3.1). Catalysed by ribulose-phosphate 3-epimerase: rpe (JVX88_04650), rpe (JVX88_29255).
5) D-Ribulose 5-phosphate <=> D-Ribose 5-phosphate. D-Ribose 5-phosphate <=> D-Ribulose 5-phosphate (R01056, EC 5.3.1.6). Catalysed by ribose 5-phosphate isomerase A: rpiA (JVX88_23555).

Reaction sequence 3 (genes listed for only part of it):
1) Glycerone phosphate <=> D-Glyceraldehyde 3-phosphate. D-Glyceraldehyde 3-phosphate <=> Glycerone phosphate (R01015, EC 5.3.1.1). Catalysed by triosephosphate isomerase (TIM): tpiA (JVX88_09225), tpiA (JVX88_22330).
2) D-Glyceraldehyde 3-phosphate <=> 3-Phospho-D-glyceroyl phosphate. D-Glyceraldehyde 3-phosphate + Orthophosphate + NAD+ <=> 3-Phospho-D-glyceroyl phosphate + NADH + H+ (R01061, EC 1.2.1.12). Catalysed by glyceraldehyde 3-phosphate dehydrogenase (phosphorylating): JVX88_34325.
3) 3-Phospho-D-glyceroyl phosphate <=> 3-Phospho-D-glycerate. Reaction R01512.
4) 3-Phospho-D-glycerate <=> 2-Phospho-D-glycerate. 2-Phospho-D-glycerate <=> 3-Phospho-D-glycerate (R01518, EC 5.4.2.12). Catalysed by 2,3-bisphosphoglycerate-independent phosphoglycerate mutase: gpmI (JVX88_03915).
5) 2-Phospho-D-glycerate <=> Phosphoenolpyruvate. 2-Phospho-D-glycerate <=> Phosphoenolpyruvate + H2O (R00658, EC 4.2.1.11). Catalysed by enolase 1/2/3: eno (JVX88_03925), eno (JVX88_24030).
6) Phosphoenolpyruvate => Pyruvate. Reaction R00200.

Reaction sequence 4 (genes listed for only part of it):
1) L-Aspartate => 4-Phospho-L-aspartate. ATP + L-Aspartate <=> ADP + 4-Phospho-L-aspartate (R00480, EC 2.7.2.4). Catalysed by aspartate kinase: lysC (JVX88_25315).
2) 4-Phospho-L-aspartate => L-Aspartate 4-semialdehyde. L-Aspartate 4-semialdehyde + Orthophosphate + NADP+ <=> 4-Phospho-L-aspartate + NADPH + H+ (R02291, EC 1.2.1.11). Catalysed by aspartate-semialdehyde dehydrogenase: asd (JVX88_00150).
3) L-Aspartate 4-semialdehyde => (2S,4S)-4-Hydroxy-2,3,4,5-tetrahydrodipicolinate. L-Aspartate 4-semialdehyde + Pyruvate <=> (2S,4S)-4-Hydroxy-2,3,4,5-tetrahydrodipicolinate + H2O (R10147, EC 4.3.3.7). Catalysed by 4-hydroxy-tetrahydrodipicolinate synthase: dapA (JVX88_00695).
4) (2S,4S)-4-Hydroxy-2,3,4,5-tetrahydrodipicolinate => 2,3,4,5-Tetrahydrodipicolinate. 2,3,4,5-Tetrahydrodipicolinate + NAD+ + H2O <=> (2S,4S)-4-Hydroxy-2,3,4,5-tetrahydrodipicolinate + NADH + H+ (R04198, EC 1.17.1.8). Catalysed by 4-hydroxy-tetrahydrodipicolinate reductase: dapB (JVX88_08830). Alternatively: 2,3,4,5-Tetrahydrodipicolinate + NADP+ + H2O <=> (2S,4S)-4-Hydroxy-2,3,4,5-tetrahydrodipicolinate + NADPH + H+ (R04199, EC 1.17.1.8). Catalysed by 4-hydroxy-tetrahydrodipicolinate reductase: dapB.
5) 2,3,4,5-Tetrahydrodipicolinate => LL-2,6-Diaminoheptanedioate. LL-2,6-Diaminoheptanedioate + 2-Oxoglutarate <=> 2,3,4,5-Tetrahydrodipicolinate + L-Glutamate + H2O (R07613, EC 2.6.1.83). Catalysed by LL-diaminopimelate aminotransferase: JVX88_30075.
6) LL-2,6-Diaminoheptanedioate => meso-2,6-Diaminoheptanedioate. Reaction R02735.
7) meso-2,6-Diaminoheptanedioate => L-Lysine. Reaction R00451.

Reaction sequence 5 (genes listed for only part of it):
1) 3-Phospho-D-glycerate <=> 3-Phosphonooxypyruvate. 3-Phospho-D-glycerate + NAD+ <=> 3-Phosphonooxypyruvate + NADH + H+ (R01513, EC 1.1.1.95). Catalysed by D-3-phosphoglycerate dehydrogenase / 2-oxoglutarate reductase: serA (JVX88_00605).
2) 3-Phosphonooxypyruvate <=> O-Phospho-L-serine. O-Phospho-L-serine + 2-Oxoglutarate <=> 3-Phosphonooxypyruvate + L-Glutamate (R04173, EC 2.6.1.52). Catalysed by phosphoserine aminotransferase: serC (JVX88_34670).
3) O-Phospho-L-serine => L-Serine. Reaction R00582.

Further reactions:
3-Methyl-2-oxobutanoic acid <=> L-Valine. L-Valine + 2-Oxoglutarate <=> 3-Methyl-2-oxobutanoic acid + L-Glutamate (R01214, EC 2.6.1.42). Catalysed by branched-chain amino acid aminotransferase: JVX88_18910.
(S)-3-Methyl-2-oxopentanoic acid <=> L-Isoleucine. L-Isoleucine + 2-Oxoglutarate <=> (S)-3-Methyl-2-oxopentanoic acid + L-Glutamate (R02199, EC 2.6.1.42). Catalysed by branched-chain amino acid aminotransferase: JVX88_18910.
L-Homoserine => O-Phospho-L-homoserine. ATP + L-Homoserine <=> ADP + O-Phospho-L-homoserine (R01771, EC 2.7.1.39). Catalysed by homoserine kinase: JVX88_37580.
N-Acetyl-L-glutamate => N-Acetyl-L-glutamate 5-phosphate. ATP + N-Acetyl-L-glutamate <=> ADP + N-Acetyl-L-glutamate 5-phosphate (R02649, EC 2.7.2.8). Catalysed by acetylglutamate kinase: argB (JVX88_01955).
N-Acetyl-L-glutamate 5-phosphate => N-Acetyl-L-glutamate 5-semialdehyde. N-Acetyl-L-glutamate 5-semialdehyde + Orthophosphate + NADP+ <=> N-Acetyl-L-glutamate 5-phosphate + NADPH + H+ (R03443, EC 1.2.1.38). Catalysed by N-acetyl-gamma-glutamyl-phosphate reductase: argC (JVX88_01970), argC (JVX88_15315).
3-Dehydroquinate => 3-Dehydroshikimate. 3-Dehydroquinate <=> 3-Dehydroshikimate + H2O (R03084, EC 4.2.1.10). Catalysed by 3-dehydroquinate dehydratase II: aroQ (JVX88_28555).
Shikimate 3-phosphate => 5-O-(1-Carboxyvinyl)-3-phosphoshikimate. Phosphoenolpyruvate + Shikimate 3-phosphate <=> Orthophosphate + 5-O-(1-Carboxyvinyl)-3-phosphoshikimate (R03460, EC 2.5.1.19). Catalysed by 3-phosphoshikimate 1-carboxyvinyltransferase: aroA (JVX88_06890).
5-O-(1-Carboxyvinyl)-3-phosphoshikimate => Chorismate. 5-O-(1-Carboxyvinyl)-3-phosphoshikimate <=> Chorismate + Orthophosphate (R01714, EC 4.2.3.5). Catalysed by chorismate synthase: aroC (JVX88_28090).
L-Threonine => 2-Oxobutanoate. L-Threonine <=> 2-Oxobutanoate + Ammonia (R00996, EC 4.3.1.19). Catalysed by threonine dehydratase: ilvA (JVX88_08860).
L-Methionine => S-Adenosyl-L-methionine. Orthophosphate + Diphosphate + S-Adenosyl-L-methionine <=> ATP + L-Methionine + H2O (R00177, EC 2.5.1.6). Catalysed by S-adenosylmethionine synthetase: metK (JVX88_10050).
1-(2-Carboxyphenylamino)-1-deoxy-D-ribulose 5-phosphate => Indoleglycerol phosphate. 1-(2-Carboxyphenylamino)-1-deoxy-D-ribulose 5-phosphate <=> Indoleglycerol phosphate + CO2 + H2O (R03508, EC 4.1.1.48). Catalysed by indole-3-glycerol phosphate synthase: trpC (JVX88_01505).
Indoleglycerol phosphate => L-Tryptophan. L-Serine + Indoleglycerol phosphate <=> L-Tryptophan + D-Glyceraldehyde 3-phosphate + H2O (R02722, EC 4.2.1.20). Catalysed by tryptophan synthase alpha chain: trpA (JVX88_01520).
L-Arginine => L-Ornithine + Urea. L-Arginine + H2O <=> L-Ornithine + Urea (R00551, EC 3.5.3.1). Catalysed by arginase: rocF (JVX88_02080).
L-Glutamate => L-Glutamyl 5-phosphate. ATP + L-Glutamate <=> ADP + L-Glutamyl 5-phosphate (R00239, EC 2.7.2.11). Catalysed by glutamate 5-kinase: proB (JVX88_33875).
Phenylpyruvate => L-Phenylalanine. L-Phenylalanine + 2-Oxoglutarate <=> Phenylpyruvate + L-Glutamate (R00694, EC 2.6.1.9). Catalysed by histidinol-phosphate aminotransferase: hisC.
3-(4-Hydroxyphenyl)pyruvate => L-Tyrosine. L-Tyrosine + 2-Oxoglutarate <=> 3-(4-Hydroxyphenyl)pyruvate + L-Glutamate (R00734, EC 2.6.1.9). Catalysed by histidinol-phosphate aminotransferase: hisC.
Oxaloacetate + Acetyl-CoA => Citrate. Citrate + CoA <=> Acetyl-CoA + H2O + Oxaloacetate (R00351, EC 2.3.3.5). Catalysed by 2-methylcitrate synthase: JVX88_00055.
O-Acetyl-L-serine + Hydrogen sulfide => L-Cysteine. O-Acetyl-L-serine + Hydrogen sulfide <=> L-Cysteine + Acetate (R00897, EC 2.5.1.47). Catalysed by cysteine synthase: cysK (JVX88_29690).
3-Methyl-2-oxobutanoic acid => alpha-Isopropylmalate. alpha-Isopropylmalate + CoA <=> Acetyl-CoA + 3-Methyl-2-oxobutanoic acid + H2O (R01213, EC 2.3.3.13). Catalysed by 2-isopropylmalate synthase: cimA (JVX88_15765), JVX88_23465.
L-Aspartate => L-Asparagine. ATP + L-Aspartate + L-Glutamine + H2O <=> AMP + Diphosphate + L-Asparagine + L-Glutamate (R00578, EC 6.3.5.4). Catalysed by asparagine synthase (glutamine-hydrolysing): asnB (JVX88_07090), asnB (JVX88_07920).
L-Glutamate => L-Glutamine. ATP + L-Glutamate + Ammonia <=> ADP + Orthophosphate + L-Glutamine (R00253, EC 6.3.1.2). Catalysed by glutamine synthetase: glnA (JVX88_10680).
Glycine <=> L-Serine. 5,10-Methylenetetrahydrofolate + Glycine + H2O <=> Tetrahydrofolate + L-Serine (R00945, EC 2.1.2.1). Catalysed by glycine hydroxymethyltransferase: JVX88_17245.
L-Serine => Pyruvate. L-Serine <=> Pyruvate + Ammonia (R00220, EC 4.3.1.19). Catalysed by threonine dehydratase: ilvA.
O-Phospho-L-serine => L-Cysteine. O-Phospho-L-serine + Hydrogen sulfide <=> L-Cysteine + Orthophosphate (R07274, EC 2.5.1.47). Catalysed by cysteine synthase: cysK.
L-Histidinol => L-Histidine. L-Histidinol + 2 NAD+ + H2O <=> L-Histidine + 2 NADH + 2 H+ (R01158, EC 1.1.1.23). Catalysed by histidinol dehydrogenase: hisD.
L-Leucine <=> 4-Methyl-2-oxopentanoate. L-Leucine + 2-Oxoglutarate <=> 4-Methyl-2-oxopentanoate + L-Glutamate (R01090, EC 2.6.1.42). Catalysed by branched-chain amino acid aminotransferase: JVX88_18910.

The pathway described above: Biosynthesis of amino acids - Leptolyngbya sp. 7M
KEGG pathway lept01230
Class: Pathway map

Modules complete in this genome:
Cysteine biosynthesis, serine => cysteine (M00021)
Tryptophan biosynthesis, chorismate => tryptophan (M00023)
Histidine biosynthesis, PRPP => histidine (M00026)
Citrate cycle, first carbon oxidation, oxaloacetate => 2-oxoglutarate (M00010)
Glycolysis, core module involving three-carbon compounds (M00002)
Pentose phosphate pathway, non-oxidative phase, fructose-6P => ribose-5P (M00007)
Proline biosynthesis, glutamate => proline (M00015)
